Glycolysis/gluconeogenesis in Stenotrophomonas maltophilia RR 10
Subsystem of AGORA2 Stenotrophomonas maltophilia RR 10, a genome-scale metabolic model of Stenotrophomonas maltophilia RR 10, version 2.01. It holds 28 reactions and 46 genes.

- Water + Salicin 6-phosphate → 2-(Hydroxymethyl)phenol + D-Glucose 6-phosphate in the cytosol. 6-phospho-beta-glucosidase (EC 3.2.1.86), no gene assigned.
- D-Glucose 6-phosphate ⇌ beta-D-glucose 6-phosphate in the cytosol. alpha-D-Glucose 6-phosphate ketol-isomerase (EC 5.3.1.9), encoded by STMAL_RS0116330 or WP_019338324.1.
- beta-D-glucose 6-phosphate ⇌ D-Fructose 6-phosphate in the cytosol. beta-D-Glucose 6-phosphate ketol-isomerase (EC 5.3.1.9), encoded by STMAL_RS0116330 or WP_019338324.1.
- ATP + D-Fructose 6-phosphate → ADP + D-Fructose 1,6-bisphosphate + proton in the cytosol. Phosphofructokinase (EC 2.7.1.11), encoded by STMAL_RS0120460 or WP_019338784.1.
- D-Fructose 1,6-bisphosphate ⇌ Dihydroxyacetone phosphate + Glyceraldehyde 3-phosphate in the cytosol. Fructose-Bisphosphate Aldolase (EC 4.1.2.13), encoded by STMAL_RS0120075.
- Dihydroxyacetone phosphate ⇌ Glyceraldehyde 3-phosphate in the cytosol. Triose-Phosphate Isomerase (EC 5.3.1.1), encoded by STMAL_RS0118595.
- Glyceraldehyde 3-phosphate + Nicotinamide adenine dinucleotide + hydrogenphosphate ⇌ 3-Phospho-D-glyceroyl phosphate + proton + Nicotinamide adenine dinucleotide - reduced in the cytosol. Glyceraldehyde-3-Phosphate Dehydrogenase (EC 1.2.1.12, 1.2.1.59), encoded by STMAL_RS0120100.
- Glyceraldehyde 3-phosphate + Nicotinamide adenine dinucleotide phosphate + hydrogenphosphate ⇌ 3-Phospho-D-glyceroyl phosphate + proton + Nicotinamide adenine dinucleotide phosphate - reduced in the cytosol. D-Glyceraldehyde-3-phosphate:NADP+ oxidoreductase(phosphorylating) (EC 1.2.1.13, 1.2.1.59), encoded by STMAL_RS0100010 or STMAL_RS0107265.
- 3-Phospho-D-glycerate + ATP ⇌ 3-Phospho-D-glyceroyl phosphate + ADP in the cytosol. Phosphoglycerate Kinase (EC 2.7.2.3), encoded by STMAL_RS0120090 or WP_010481432.1.
- D-Fructose 1,6-bisphosphate + Water → D-Fructose 6-phosphate + hydrogenphosphate in the cytosol. Fructose-Bisphosphatase (EC 3.1.3.11), encoded by STMAL_RS0109630 or STMAL_RS0117590.
- D-Glucose 6-phosphate ⇌ D-Fructose 6-phosphate in the cytosol. Glucose-6-Phosphate Isomerase (EC 5.3.1.9), encoded by STMAL_RS0116330 or WP_019338324.1.
- D-Glucose 1-phosphate ⇌ D-Glucose 6-phosphate in the cytosol. Phosphoglucomutase (EC 5.4.2.2, 5.4.2.5, 5.4.2.8), no gene assigned.
- Ethanol + Nicotinamide adenine dinucleotide ⇌ Acetaldehyde + proton + Nicotinamide adenine dinucleotide - reduced in the cytosol. alcohol dehydrogenase (ethanol) (EC 1.1.1.1, 1.1.1.71), encoded by (STMAL_RS0101580 or STMAL_RS0118445 or WP_019337251.1_B or WP_005419275.1 or WP_019337251.1_A or WP_019338297.1 or WP_019337852.1) or (WP_019338297.1 or WP_019337251.1_A or WP_019337251.1_B or WP_005419275.1 or WP_019337852.1 or STMAL_RS0101580 or STMAL_RS0118445).
- Acetaldehyde + Water + Nicotinamide adenine dinucleotide → Acetate + 2 proton + Nicotinamide adenine dinucleotide - reduced in the cytosol. Aldehyde Dehydrogenase (Acetaldehyde, NAD) (EC 1.2.1.3, 1.2.1.5), encoded by WP_019338472.1.
- Acetate + ATP + Coenzyme A → Acetyl-CoA + AMP + Diphosphate in the cytosol. Acetyl Coenzyme A Synthetase (EC 6.2.1.1), encoded by STMAL_RS0113060 or WP_019337936.1.
- D-Glyceraldehyde + Water + Nicotinamide adenine dinucleotide → D-glycerate + 2 proton + Nicotinamide adenine dinucleotide - reduced in the cytosol. aldehyde dehydrogenase D glyceraldehyde NAD, encoded by WP_019338472.1.
- D-Glycerate 2-phosphate ⇌ Water + Phosphoenolpyruvate in the cytosol. Enolase (EC 4.2.1.11), encoded by STMAL_RS0109655 or STMAL_RS0115380.
- ADP + proton + Phosphoenolpyruvate → ATP + Pyruvate in the cytosol. Pyruvate Kinase (EC 2.7.1.40), encoded by STMAL_RS0120080 or WP_010481436.1.
- L-lactate + Nicotinamide adenine dinucleotide ⇌ proton + Nicotinamide adenine dinucleotide - reduced + Pyruvate in the cytosol. L-Lactate Dehydrogenase (EC 1.1.1.27), encoded by STMAL_RS0112645 or STMAL_RS0112645.
- ATP + Water + Pyruvate → AMP + 2 proton + Phosphoenolpyruvate + hydrogenphosphate in the cytosol. phosphoenolpyruvate synthase (EC 2.7.9.2), encoded by WP_019338196.1 or STMAL_RS0115515.
- ATP + D-Fructose 1-phosphate → ADP + D-Fructose 1,6-bisphosphate + proton in the cytosol. fructose-1-phosphate kinase (EC 2.7.1.56), encoded by unknown gene and (WP_019337701.1 or STMAL_RS0111390).
- D-Glucose 1-phosphate + Water ⇌ D-glucose + hydrogenphosphate in the cytosol. Glucose-1-phosphatase (EC 3.1.3.10), encoded by STMAL_RS0110465.
- beta D-glucose ⇌ D-glucose in the cytosol. aldose 1-epimerase (glucose), reversible (EC 5.1.3.3), encoded by WP_019337704.1.
- ATP + D-glucose → ADP + D-Glucose 6-phosphate + proton in the cytosol. Hexokinase (D-Glucose:ATP) (EC 2.7.1.1, 2.7.1.2), encoded by WP_019338507.1 or STMAL_RS0116410 or WP_010484331.1 or WP_019338839.1.
- ATP + beta D-glucose → ADP + beta-D-glucose 6-phosphate + proton in the cytosol. ATPD-glucose 6-phosphotransferase (EC 2.7.1.1), encoded by WP_019338507.1 or WP_019338839.1 or WP_010484331.1 or STMAL_RS0116410.
- dihydrolipoamide + Nicotinamide adenine dinucleotide → proton + lipoamide + Nicotinamide adenine dinucleotide - reduced in the cytosol. pyruvate dehydrogenase (dihydrolipoamide dehydrogenase) (EC 1.8.1.4), encoded by STMAL_RS0115790 or STMAL_RS0121110.
- ATP + D-Tagatose 6-phosphate → ADP + proton + D-Tagatose 1,6-biphosphate in the cytosol. Phosphofructokinase (EC 2.7.1.11), encoded by (unknown gene and (STMAL_RS0111390 or WP_019337701.1)) or (STMAL_RS0120460 or WP_019338784.1) or WP_019338141.1.
- D-Glycerate 2-phosphate ⇌ 3-Phospho-D-glycerate in the cytosol. Phosphoglycerate Mutase (EC 5.4.2.1, 5.4.2.11, 5.4.2.12), encoded by WP_010484101.1 or WP_010483945.1 or STMAL_RS0106635 or WP_019337594.1 or STMAL_RS0110300.

Genes: STMAL_RS0113060, WP_019337936.1, STMAL_RS0101580, STMAL_RS0118445, WP_019337251.1_B, WP_005419275.1, WP_019337251.1_A, WP_019338297.1, WP_019337852.1, WP_019338472.1, STMAL_RS0109655, STMAL_RS0115380, STMAL_RS0120075, STMAL_RS0109630, STMAL_RS0117590, WP_019337701.1, STMAL_RS0111390, STMAL_RS0110465, STMAL_RS0116330, WP_019338324.1, WP_019337704.1, STMAL_RS0120100, STMAL_RS0100010, STMAL_RS0107265, WP_019338507.1, STMAL_RS0116410, WP_010484331.1, WP_019338839.1, STMAL_RS0112645, STMAL_RS0115790, STMAL_RS0121110, STMAL_RS0120460, WP_019338784.1, WP_019338141.1, STMAL_RS0120090, WP_010481432.1, WP_010484101.1, WP_010483945.1, STMAL_RS0106635, WP_019337594.1, STMAL_RS0110300, WP_019338196.1, STMAL_RS0115515, STMAL_RS0120080, WP_010481436.1, STMAL_RS0118595